The Consensus Genome-Scale Metabolic Model of Yeast (hongzhonglu/digital_cell_course), a genome-scale metabolic model of Saccharomyces cerevisiae S288C: subsystems with one or two reactions

Biotin metabolism
- H+ + L-alanine + pimeloyl-CoA -> 8-amino-7-oxononanoate + CO2 + CoA in the cytoplasm. 8-amino-7-oxononanoate synthase, no gene assigned. PMID 16269718. model.S(601,77) curated (PR #222)
- ATP + biotin + H+ -> biotinyl-5'-AMP + diphosphate in the cytoplasm. biotin-[acetyl-CoA-carboxylase] ligase (EC 6.3.4.-, 6.3.4.10, 6.3.4.11, 6.3.4.15, 6.3.4.9), encoded by BPL1. PMID 9688262.

Fatty acid degradation
- 2 acetyl-CoA <-> acetoacetyl-CoA + CoA in the cytoplasm. acetyl-CoA C-acetyltransferase (EC 2.3.1.9), encoded by ERG10.
- 2 acetyl-CoA <-> acetoacetyl-CoA + CoA in the mitochondrion. acetyl-CoA C-acetyltransferase (EC 2.3.1.9), encoded by ERG10.

Transport [e, ce]
- zymosterol [extracellular] <-> zymosterol [cell envelope]. zymosterol transport, encoded by PDR11 or AUS1. PMID 12077145.

Propanoate metabolism
- dihydroxyacetone phosphate -> methylglyoxal + phosphate in the cytoplasm. methylglyoxal synthase, no gene assigned.

Superoxide metabolism
- 2 H+ + 2 superoxide -> hydrogen peroxide + oxygen in the mitochondrion. superoxide:superoxide oxidoreductase (EC 1.15.1.1), encoded by SOD2. added after new annotation (PR #142) | rxnDirection curated (PR #227)
- 2 H+ + 2 superoxide -> hydrogen peroxide + oxygen in the cytoplasm. superoxide:superoxide oxidoreductase (EC 1.15.1.1), encoded by SOD1. added after new annotation (PR #142) | rxnDirection curated (PR #227)

Transport [m, v]
- Zn(2+) [mitochondrion] <-> Zn(2+) [vacuole]. Zinc transporter YKE4, encoded by ZRC1 or COT1. added after new annotation (PR #142)

Ascorbate and aldarate metabolism
- 2 H2O + NAD + D-Glucuronolactone -> 3 H+ + NADH + D-Glucarate in the cytoplasm. D-Glucuronolactone:NAD+ oxidoreductase (EC 1.2.1.3), encoded by HFD1. added after new annotation (PR #142) | rxnDirection curated (PR #227)
- H2O + NAD + 4-Trimethylammoniobutanal <-> 2 H+ + NADH + 4-Trimethylammoniobutanoate in the cytoplasm. 4-Trimethylammoniobutanal:NAD+ 1-oxidoreductase; 4-Trimethylammoniobutanal:NAD+ oxidoreductase (EC 1.2.1.3), encoded by HFD1. added after new annotation (PR #142) | model.S(601,3658) curated (PR #222)

Insect hormone biosynthesis
- H2O + NAD + 2-trans,6-trans-Farnesal <-> 2 H+ + NADH + Farnesoic acid in the cytoplasm. farnesal:NAD+ oxidoreductase (EC 1.2.1.3), encoded by HFD1. added after new annotation (PR #142) | model.S(601,3668) curated (PR #222)

Taurine and hypotaurine metabolism
- H2O + cysteamine S-phosphate -> phosphate + cysteamine in the cytoplasm. alkaline phosphatase (EC 3.1.3.-), no gene assigned. added after the Biolog update (PR #149); rhea:37251;cysteamine S-phosphate_P Source
- oxygen + cysteamine -> H+ + hypotaurine in the cytoplasm. Cysteamine:oxygen oxidoreductase (EC 1.13.11.19), no gene assigned. added after the Biolog update (PR #149); rhea:14409;cysteamine S-phosphate_P Source